One subsystem of S. aureus iSB619 (desmondlun/MOST), a genome-scale metabolic model of Staphylococcus aureus subsp. aureus N315: 3 reactions and 3 genes.

1. N-Acetylneuraminate lyase, EC 4.1.3.3
   N-Acetylneuraminate -> N-Acetyl-D-mannosamine + Pyruvate  (model)
   Genes: SA0304

2. N-acetyl-D-mannosamine kinase, EC 2.7.1.60
   N-Acetyl-D-mannosamine + ATP -> N-Acetyl-D-mannosamine 6-phosphate + ADP + H+  (model)
   Genes: SA0715

3. glucosamine-1-phosphate N-acetyltransferase, EC 2.3.1.157
   Acetyl-CoA + D-Glucosamine 1-phosphate -> N-Acetyl-D-glucosamine 1-phosphate + Coenzyme A + H+  (model)
   Genes: SA0457

Subsystem: Aminosugar Metabolism